AGORA2 Mycobacterium avium subsp avium ATCC 25291: Tryptophan metabolism
Organism: Mycobacterium avium subsp avium ATCC 25291
13 reactions and 28 genes.
Reactions are grouped by the subsystem they have in other AGORA2 strains.

reaction | equation | compartment | EC | gene rule | PMID
5-Hydroxy-L-Tryptophan Decarboxy-Lyase | 5-hydroxy-L-tryptophan + H+ => CO2 + Serotonin | cytoplasm | 4.1.1.28 | g.2261.peg.1719 | -
5-Hydroxykynurenamine Decarboxy-Lyase | 5-hydroxykynurenine + H+ => 5-Hydroxykynurenamine + CO2 | cytoplasm | 4.1.1.28 | g.2261.peg.1719 | -
Acetyl Coenzyme A C-Acetyltransferase | 2 Acetyl-CoA <=> Acetoacetyl-CoA + CoA | cytoplasm | 2.3.1.9 | g.2261.peg.1398 or g.2261.peg.4452 or g.2261.peg.2953 or g.2261.peg.4165 or g.2261.peg.119 or g.2261.peg.2754 or g.2261.peg.3783 or g.2261.peg.593 or g.2261.peg.529 or g.2261.peg.514 or g.2261.peg.4151 or g.2261.peg.963 or g.2261.peg.2953 or g.2261.peg.4452 or g.2261.peg.662 or g.2261.peg.119 or g.2261.peg.514 or g.2261.peg.529 or g.2261.peg.4427 or g.2261.peg.4191 or g.2261.peg.1552 or g.2261.peg.593 or g.2261.peg.963 or g.2261.peg.4151 or g.2261.peg.426 or g.2261.peg.2670 | -
anthranilate synthase | chorismate + L-glutamine => anthranilate + L-glutamate + H+ + Pyruvate | cytoplasm | 4.1.3.27 | 553481.3.peg.14 or 553481.3.peg.2596 | -
anthranilate phosphoribosyltransferase | anthranilate + 5-Phospho-alpha-D-ribose 1-diphosphate => Diphosphate + N-(5-Phospho-D-ribosyl)anthranilate | cytoplasm | 2.4.2.18 | - | -
phosphoribosylanthranilate isomerase | N-(5-Phospho-D-ribosyl)anthranilate <=> 1-(2-Carboxyphenylamino)-1-deoxy-D-ribulose 5-phosphate | cytoplasm | 5.3.1.24 | 553481.3.peg.2602 | -
indole-3-glycerol-phosphate synthase | 1-(2-Carboxyphenylamino)-1-deoxy-D-ribulose 5-phosphate + H+ => C-(3-Indolyl)-glycerol 3-phosphate + CO2 + H2O | cytoplasm | 4.1.1.48 | 553481.3.peg.2594 | -
tryptophan synthase (indoleglycerol phosphate) | C-(3-Indolyl)-glycerol 3-phosphate + L-serine => Glyceraldehyde 3-phosphate + H2O + L-tryptophan | cytoplasm | 4.2.1.20 | 553481.3.peg.2592 or 553481.3.peg.2593 | -
L-Tryptophan Decarboxy-Lyase | H+ + L-tryptophan => CO2 + Tryptamine | cytoplasm | 4.1.1.28 | g.2261.peg.1719 | -
tryptophan transaminase | 2-Oxoglutarate + L-tryptophan <=> L-glutamate + Indolepyruvate | cytoplasm | 2.6.1.27 | 553481.3.peg.256 or 553481.3.peg.2605 or 553481.3.peg.3816 | -
tryptophan synthase (indoleglycerol phosphate) | C-(3-Indolyl)-glycerol 3-phosphate => Glyceraldehyde 3-phosphate + Indole | cytoplasm | 4.1.2.8, 4.2.1.20 | 553481.3.peg.2592 or 553481.3.peg.2593 | -
tryptophan synthase (indole) | Indole + L-serine => H2O + L-tryptophan | cytoplasm | 4.2.1.122, 4.2.1.20 | 553481.3.peg.2592 or 553481.3.peg.2593 | -
anthranilate synthase 2 | chorismate + Ammonium => anthranilate + H2O + H+ + Pyruvate | cytoplasm | 4.1.3.27 | 553481.3.peg.14 or 553481.3.peg.2596 | -